Cardiolipin Biosynthesis CL(i-12:0/14:0/i-16:0/a-17:0) (SMP0676037)

Organism: Rattus norvegicus
Category: Metabolite Pathway / Metabolic
Propagated by homology from SMP0231180

Summary:
Cardiolipin (CL) is an important component of the inner mitochondrial membrane where it constitutes about 20% of the total lipid composition. It is essential for the optimal function of numerous enzymes that are involved in mitochondrial energy metabolism (Wikipedia). Cardiolipin biosynthesis occurs mainly in the mitochondria, but there also exists an alternative synthesis route for CDP-diacylglycerol that takes place in the endoplasmic reticulum. This second route may supplement this pathway. All membrane-localized enzymes are coloured dark green in the image. First, dihydroxyacetone phosphate (or glycerone phosphate) from glycolysis is used by the cytosolic enzyme glycerol-3-phosphate dehydrogenase [NAD(+)] to synthesize sn-glycerol 3-phosphate. Second, the mitochondrial outer membrane enzyme glycerol-3-phosphate acyltransferase esterifies an acyl-group to the sn-1 position of sn-glycerol 3-phosphate to form 1-acyl-sn-glycerol 3-phosphate (lysophosphatidic acid or LPA). Third, the enzyme 1-acyl-sn-glycerol-3-phosphate acyltransferase converts LPA into phosphatidic acid (PA or 1,2-diacyl-sn-glycerol 3-phosphate) by esterifying an acyl-group to the sn-2 position of the glycerol backbone. PA is then transferred to the inner mitochondrial membrane to continue cardiolipin synthesis. Fourth, magnesium-dependent phosphatidate cytidylyltransferase catalyzes the conversion of PA into CDP-diacylglycerol. Fifth, CDP-diacylglycerol--glycerol-3-phosphate 3-phosphatidyltransferase synthesizes phosphatidylglycerophosphate (PGP). Sixth, phosphatidylglycerophosphatase and protein-tyrosine phosphatase dephosphorylates PGP to form phosphatidylglycerol (PG). Last, cardiolipin synthase catalyzes the synthesis of cardiolipin by transferring a phosphatidyl group from a second CDP-diacylglycerol to PG. It requires a divalent metal cation cofactor.

References:
PMID 15057822, PMID 22673903, PMID 15489334, PMID 15632090